One subsystem of PheH2_transposed_filled_constrained (YahyaFarooqi/AntiGEM), a genome-scale metabolic model of Bacillus subtilis subsp. subtilis str. 168: 17 reactions and 18 genes.
The model file names no subsystems; reactions are grouped by the subsystem or pathway that their identifiers have in BiGG, VMH, KEGG or MetaCyc, so a group may be only a fragment of its pathway.

reaction | equation | compartment | EC | gene rule | PMID
D-alanine-D-alanine ligase (reversible) | 2 D-Alanine + ATP => ADP + D-Alanyl-D-alanine + H+ + Phosphate | cytosol | 6.3.2.4 | ddlA | -
UDP-N-acetylmuramoyl-L-alanyl-D-glutamyl-meso-2,6-diaminopimeloyl-D-alanyl-D-alanine synthetase | D-Alanyl-D-alanine + ATP + UDP-N-acetylmuramoyl-L-alanyl-D-gamma-glutamyl-meso-2,6-diaminopimelate => ADP + H+ + Phosphate + UDP-N-acetylmuramoyl-L-alanyl-D-glutamyl-meso-2,6-diaminopimeloyl-D-alanyl-D-alanine | cytosol | 6.3.2.10 | murF | -
Phospho-N-acetylmuramoyl-pentapeptide-transferase (meso-2,6-diaminopimelate) | Undecaprenyl phosphate + UDP-N-acetylmuramoyl-L-alanyl-D-glutamyl-meso-2,6-diaminopimeloyl-D-alanyl-D-alanine => Undecaprenyl-diphospho-N-acetylmuramoyl-L-alanyl-D-glutamyl-meso-2,6-diaminopimeloyl-D-alanyl-D-alanine + UMP | cytosol | 2.7.8.13 | mraY | -
UDP-N-acetylglucosamine-N-acetylmuramyl-(pentapeptide)pyrophosphoryl-undecaprenol N-acetylglucosamine transferase | UDP-N-acetyl-D-glucosamine + Undecaprenyl-diphospho-N-acetylmuramoyl-L-alanyl-D-glutamyl-meso-2,6-diaminopimeloyl-D-alanyl-D-alanine => H+ + Undecaprenyl-diphospho-N-acetylmuramoyl-(N-acetylglucosamine)-L-ala-D-glu-meso-2,6-diaminopimeloyl-D-ala-D-ala + UDP | cytosol | 2.4.1.227 | murG | -
UTP-glucose-1-phosphate uridylyltransferase (irreversible) | D-Glucose 1-phosphate + H+ + UTP => Diphosphate + UDPglucose | cytosol | 2.7.7.9, 2.7.7.64 | gtaB | -
Glutamine-fructose-6-phosphate transaminase | D-Fructose 6-phosphate + L-Glutamine => D-Glucosamine 6-phosphate + L-Glutamate | cytosol | 2.6.1.16 | glmS | -
Phosphoglucosamine mutase | D-Glucosamine 6-phosphate => D-Glucosamine 1-phosphate | cytosol | 5.4.2.10 | glmM | -
Glucosamine-1-phosphate N-acetyltransferase | Acetyl-CoA + D-Glucosamine 1-phosphate => N-Acetyl-D-glucosamine 1-phosphate + CoA + H+ | cytosol | 2.3.1.4, 2.3.1.157 | glmU | -
UDP-N-acetylglucosamine diphosphorylase | N-Acetyl-D-glucosamine 1-phosphate + H+ + UTP => Diphosphate + UDP-N-acetyl-D-glucosamine | cytosol | 2.7.7.23 | glmU | -
UDP-N-acetylglucosamine 2-epimerase | UDP-N-acetyl-D-glucosamine => UDP-N-acetyl-D-mannosamine | cytosol | 5.1.3.14 | mnaA | -
UDP-N-acetylglucosamine 1-carboxyvinyltransferase | Phosphoenolpyruvate + UDP-N-acetyl-D-glucosamine => Phosphate + UDP-N-acetyl-3-O-(1-carboxyvinyl)-D-glucosamine | cytosol | 2.5.1.7 | murAA or murAB | -
UDP-N-acetylenolpyruvoylglucosamine reductase | H+ + NADPH + UDP-N-acetyl-3-O-(1-carboxyvinyl)-D-glucosamine => NADP+ + UDP-N-acetylmuramate | cytosol | 1.3.1.98 | murB | -
UDP-N-acetylmuramoyl-L-alanine synthetase | L-Alanine + ATP + UDP-N-acetylmuramate => ADP + H+ + Phosphate + UDP-N-acetylmuramoyl-L-alanine | cytosol | 6.3.2.8 | murC | -
UDP-N-acetylmuramoyl-L-alanyl-D-glutamate synthetase | ATP + D-Glutamate + UDP-N-acetylmuramoyl-L-alanine => ADP + H+ + Phosphate + UDP-N-acetylmuramoyl-L-alanyl-D-glutamate | cytosol | 6.3.2.9 | murD | -
UDP-N-acetylmuramoyl-L-alanyl-D-glutamyl-meso-2,6-diaminopimelate synthetase | Meso-2,6-Diaminoheptanedioate + ATP + UDP-N-acetylmuramoyl-L-alanyl-D-glutamate => ADP + H+ + Phosphate + UDP-N-acetylmuramoyl-L-alanyl-D-gamma-glutamyl-meso-2,6-diaminopimelate | cytosol | 6.3.2.13 | murE | -
Glutamate racemase | L-Glutamate => D-Glutamate | cytosol | 5.1.1.3 | murI or rcmE | -
Undecaprenyl-diphosphatase | H2O + Undecaprenyl diphosphate => H+ + Phosphate + Undecaprenyl phosphate | cytosol | - | uppP | -

Genes: ddlA, glmU, gtaB, murI, rcmE, glmS, murE, mnaA, murG, murAA, murAB, murD, murC, murB, uppP, murF, mraY, glmM

Subsystem: Cell Envelope Biosynthesis